A KEGG organism pathway
Organism: Corynebacterium sp. Z-1 (Prokaryotes > Bacteria > Actinomycetota > Corynebacterium)
Genes are placed on KEGG's reference pathway by orthology. The organism may not use every step.
Only part of this genome's gene assignments is listed here.

Reaction sequence 1:
(1) Pyruvate + Thiamin diphosphate => 2-(alpha-Hydroxyethyl)thiamine diphosphate. Pyruvate + Thiamin diphosphate <=> 2-(alpha-Hydroxyethyl)thiamine diphosphate + CO2 (R00014, EC 1.2.4.1). Catalysed by pyruvate dehydrogenase E1 component: aceE (RIU96_10580).
(2) 2-(alpha-Hydroxyethyl)thiamine diphosphate + Enzyme N6-(lipoyl)lysine <=> [Dihydrolipoyllysine-residue acetyltransferase] S-acetyldihydrolipoyllysine + Thiamin diphosphate (R03270, EC 1.2.4.1). Catalysed by pyruvate dehydrogenase E1 component: aceE.
(3) [Dihydrolipoyllysine-residue acetyltransferase] S-acetyldihydrolipoyllysine <=> Acetyl-CoA + Enzyme N6-(dihydrolipoyl)lysine. Acetyl-CoA + Enzyme N6-(dihydrolipoyl)lysine <=> CoA + [Dihydrolipoyllysine-residue acetyltransferase] S-acetyldihydrolipoyllysine (R02569, EC 2.3.1.12). Catalysed by pyruvate dehydrogenase E2 component (dihydrolipoyllysine-residue acetyltransferase): sucB (RIU96_10365).
* Alternative to steps 1-3: Pyruvate => Acetyl-CoA. Pyruvate + CoA + NAD+ <=> Acetyl-CoA + CO2 + NADH + H+ (R00209, EC 1.2.1.104). Catalysed by pyruvate dehydrogenase E1 component: aceE; dihydrolipoyl dehydrogenase: lpdA (RIU96_03575); pyruvate dehydrogenase E2 component (dihydrolipoyllysine-residue acetyltransferase): sucB.
(4) Enzyme N6-(dihydrolipoyl)lysine <=> Enzyme N6-(lipoyl)lysine. Enzyme N6-(dihydrolipoyl)lysine + NAD+ <=> Enzyme N6-(lipoyl)lysine + NADH + H+ (R07618, EC 1.8.1.4). Catalysed by dihydrolipoyl dehydrogenase: lpdA.

Reaction sequence 2 (genes listed for only part of it):
(1) Oxaloacetate + Acetyl-CoA <=> Citrate. Reaction R00351.
(2) Citrate <=> Isocitrate. Citrate <=> cis-Aconitate + H2O (R01325, EC 4.2.1.3). Catalysed by aconitate hydratase A / 2-methylisocitrate dehydratase: acnA (RIU96_08480). Then: Isocitrate <=> cis-Aconitate + H2O (R01900, EC 4.2.1.3). Catalysed by aconitate hydratase A / 2-methylisocitrate dehydratase: acnA. Alternatively: Citrate <=> Isocitrate (R01324, EC 4.2.1.3). Catalysed by aconitate hydratase A / 2-methylisocitrate dehydratase: acnA.
(3) Isocitrate => 2-Oxoglutarate. Reaction R01899 then R00268 or R00267 or R00709.

Further reactions:
* (S)-Malate <=> Oxaloacetate. (S)-Malate + NAD+ <=> Oxaloacetate + NADH + H+ (R00342, EC 1.1.1.37). Catalysed by malate dehydrogenase: RIU96_11150.
* (S)-Malate => Oxaloacetate. (S)-Malate + Quinone <=> Oxaloacetate + Hydroquinone (R00361, EC 1.1.5.4). Catalysed by malate dehydrogenase (quinone): mqo (RIU96_09565).
* Pyruvate => Oxaloacetate. ATP + Pyruvate + HCO3- <=> ADP + Orthophosphate + Oxaloacetate (R00344, EC 6.4.1.1). Catalysed by pyruvate carboxylase: RIU96_04795.

This pathway is Citrate cycle (TCA cycle) - Corynebacterium sp. Z-1.
KEGG pathway core00020
Class: Metabolism > Carbohydrate metabolism

The citrate cycle (TCA cycle, Krebs cycle) is an important aerobic pathway for the final steps of the oxidation of carbohydrates and fatty acids. The cycle starts with acetyl-CoA, the activated form of acetate, derived from glycolysis and pyruvate oxidation for carbohydrates and from beta oxidation of fatty acids. The two-carbon acetyl group in acetyl-CoA is transferred to the four-carbon compound of oxaloacetate to form the six-carbon compound of citrate. In a series of reactions two carbons in citrate are oxidized to CO2 and the reaction pathway supplies NADH for use in the oxidative phosphorylation and other metabolic processes. The pathway also supplies important precursor metabolites including 2-oxoglutarate. At the end of the cycle the remaining four-carbon part is transformed back to oxaloacetate. According to the genome sequence data, many organisms seem to lack genes for the full cycle, but contain genes for specific segments.

Modules complete in this genome:
* Citrate cycle, first carbon oxidation, oxaloacetate => 2-oxoglutarate (M00010)
* Citrate cycle, second carbon oxidation, 2-oxoglutarate => oxaloacetate (M00011)
* Gluconeogenesis, oxaloacetate => fructose-6P (M00003)
* Pyruvate oxidation, pyruvate => acetyl-CoA (M00307)
* Methylcitrate cycle (M00982)
